AGORA2 Enterococcus faecalis B2535: Squalene and cholesterol synthesis
Organism: Enterococcus faecalis B2535
5 reactions and 5 genes.

reaction | equation | compartment | EC | gene rule | PMID
HMGCOAS: Hydroxymethylglutaryl CoA synthase | CoA + H+ + Hydroxymethylglutaryl-CoA <-> Acetoacetyl-CoA + Acetyl-CoA + H2O | cytosol | 2.3.3.10 | S9Y_RS11465 | -
MEVK1c: Mevalonate Kinase (ATP) Cytosol | ATP + (R)-mevalonate -> (R)-5-phosphonatomevalonate(3-) + ADP + H+ | cytosol | - | S9Y_RS09135 | -
PMEVKc: Phosphomevalonate Kinase, Cytosol | (R)-5-phosphonatomevalonate(3-) + ATP -> (R)-5-Diphosphomevalonate + ADP | cytosol | - | S9Y_RS09125 | -
DPMVDc: Diphosphomevalonate Decarboxylase, Cytosol | (R)-5-Diphosphomevalonate + ATP -> ADP + CO2 + Isopentenyl diphosphate + phosphate | cytosol | - | S9Y_RS09130 | -
IPDDI: Isopentenyl-Diphosphate D-Isomerase | Isopentenyl diphosphate <-> Dimethylallyl diphosphate | cytosol | 5.3.3.2 | S9Y_RS09120 | -